One subsystem of Model Exported from COBRA Toolbox (duartetorreserick/Genome-scale_metabolic_reconstruction), a genome-scale metabolic model of an organism or community that the file does not name: 6 reactions and 22 genes.
The model file names no subsystems; reactions are grouped by the subsystem or pathway that their identifiers have in BiGG, VMH, KEGG or MetaCyc, so a group may be only a fragment of its pathway.

1. ATP:nucleoside-diphosphate phosphatransferase, EC 2.7.4.6
   ATP + dUDP -> ADP + dUTP  (cytosol)
   Genes: G_PHVUL.002G297900 [PHVUL.002G297900] or G_PHVUL.003G208500 [PHVUL.003G208500] or G_PHVUL.010G128100 [PHVUL.010G128100] or G_PHVUL.010G045400 [PHVUL.010G045400]

2. dUTP nucleotidohydrolase, EC 3.6.1.23, 3.6.1.9
   H2O + dUTP -> H+ + diphosphate + dUMP  (cytosol)
   Genes: G_PHVUL.008G243100 [PHVUL.008G243100] or G_PHVUL.002G303900 [PHVUL.002G303900] or G_PHVUL.007G236950 [PHVUL.007G236950] or G_PHVUL.004G176900 [PHVUL.004G176900] or G_PHVUL.011G014800 [PHVUL.011G014800] or G_PHVUL.003G210800 [PHVUL.003G210800]

3. CTP diphosphohydrolase, EC 3.6.1.15
   H2O + CTP -> H+ + phosphate + CDP  (cytosol)
   Genes: G_PHVUL.002G120700 [PHVUL.002G120700] or G_PHVUL.002G116601 [PHVUL.002G116601] or G_PHVUL.002G084900 [PHVUL.002G084900] or G_PHVUL.006G017211 [PHVUL.006G017211] or G_PHVUL.001G096900 [PHVUL.001G096900] or G_PHVUL.001G100100 [PHVUL.001G100100] or G_PHVUL.001G099900 [PHVUL.001G099900] or G_PHVUL.004G077550 [PHVUL.004G077550] or G_PHVUL.005G092700 [PHVUL.005G092700] or G_PHVUL.003G279000 [PHVUL.003G279000] or G_PHVUL.003G202500 [PHVUL.003G202500]

4. ATP:dTMP phosphotransferase, EC 2.7.4.12, 2.7.4.13, 2.7.4.9
   ATP + dTMP -> ADP + dTDP  (cytosol)
   Genes: G_PHVUL.005G072200 [PHVUL.005G072200]

5. ATP:nucleoside-diphosphate phosphatransferase, EC 2.7.4.6
   ATP + dTDP -> ADP + dTTP  (cytosol)

6. ATP:nucleoside-diphosphate phosphatransferase, EC 2.7.4.6
   ATP + dCDP -> ADP + dCTP  (cytosol)
   Genes: G_PHVUL.002G297900 [PHVUL.002G297900] or G_PHVUL.003G208500 [PHVUL.003G208500] or G_PHVUL.010G128100 [PHVUL.010G128100] or G_PHVUL.010G045400 [PHVUL.010G045400]

Subsystem: pyrimidine deoxyribonucleotides de novo biosynthesis III